One subsystem of Lahtvee2016 - Automatically generated model for S. cerevisiae - temp38_2 (BioModels MODEL1511100029), a genome-scale metabolic model of Saccharomyces cerevisiae: 57 reactions.

reaction | equation | compartment | EC | gene rule | PMID
Adenylate kinase cytosolic | AMP + ATP <=> 2 ADP | cytosol | 2.7.4.3 | - | -
Adenylate kinase cytosolic | AMP + GTP <=> ADP + GDP | cytosol | 2.7.4.3 | - | -
AMP deaminase | AMP + H2O => D-ribose 5-phosphate + adenine | cytosol | 3.5.4.6 | - | -
Adenosine deaminase | adenine + H2O => hypoxanthine + NH3 | cytosol | 3.5.4.4 | - | -
Hypoxanthine-guanine phosphoribosyltransferase | 5-phospho-alpha-D-ribose 1-diphosphate + hypoxanthine => IMP + diphosphate | cytosol | 2.4.2.8 | - | -
Purine nucleoside phosphorylase | deoxyinosine + phosphate <=> 2-deoxyribose 1-phosphate + hypoxanthine | cytosol | 2.4.2.1 | - | -
Purine nucleoside phosphorylase | deoxyadenosine + phosphate <=> 2-deoxyribose 1-phosphate + adenine | cytosol | 2.4.2.1 | - | -
Purine nucleoside phosphorylase | deoxyguanosine + phosphate <=> 2-deoxyribose 1-phosphate + guanine | cytosol | 2.4.2.1 | - | -
Hypoxanthine-guanine phosphoribosyltransferase | 5-phospho-alpha-D-ribose 1-diphosphate + guanine => GMP + diphosphate | cytosol | 2.4.2.8 | - | -
5'-nucleotidase | GMP + H2O => guanosine + phosphate | cytosol | 3.1.3.5 | - | -
Purine nucleoside phosphorylase | alpha-D-ribose 1-phosphate + guanine <=> guanosine + phosphate | cytosol | 2.4.2.1 | - | -
Guanosine kinase | guanosine + ATP => GMP + ADP | cytosol | 2.7.1.73 | - | -
Uridine nucleosidase | guanosine + H2O => D-ribose + guanine | cytosol | 3.2.2.3 | - | -
Adenine phosphoribosyltransferase 1 | 5-phospho-alpha-D-ribose 1-diphosphate + adenine => AMP + diphosphate | cytosol | 2.4.2.7 | - | -
Purine nucleoside phosphorylase | alpha-D-ribose 1-phosphate + adenine <=> adenosine + phosphate | cytosol | 2.4.2.1 | - | -
Adenosine deaminase | adenosine + H2O => inosine + NH3 | cytosol | 3.5.4.4 | - | -
Purine nucleoside phosphorylase | alpha-D-ribose 1-phosphate + hypoxanthine <=> inosine + phosphate | cytosol | 2.4.2.1 | - | -
Inosine kinase | inosine + ATP => IMP + ADP | cytosol | 2.7.1.73 | - | -
Uridine nucleosidase | adenosine + H2O => D-ribose + adenine | cytosol | 3.2.2.3 | - | -
Adenosine kinase | adenosine + ATP => AMP + ADP | cytosol | 2.7.1.20 | - | -
CMP glycosylase | CMP + H2O => cytosine + D-ribose 5-phosphate | cytosol | 3.2.2.10 | - | -
Ribonucleoside-diphosphate reductase large chain 1 | ADP + reduced thioredoxin => dADP + H2O + oxidized thioredoxin | cytosol | 1.17.4.1 | - | -
Adenylate kinase, dAMP kinase | dAMP + ATP <=> ADP + dADP | cytosol | 2.7.4.11 | - | -
Nucleoside diphosphate kinase | dADP + ATP <=> ADP + dATP | cytosol | 2.7.4.6 | - | -
Ribonucleoside-diphosphate reductase large chain 1 | GDP + reduced thioredoxin => dGDP + H2O + oxidized thioredoxin | cytosol | 1.17.4.1 | - | -
Nucleoside diphosphate kinase | dGDP + ATP <=> ADP + dGTP | cytosol | 2.7.4.6 | - | -
Nucleoside triphosphatase | dGTP + 3 H2O => deoxyguanosine + 3 phosphate | cytosol | 3.6.1.- | - | -
Ribonucleoside-diphosphate reductase large chain 1 | CDP + reduced thioredoxin => dCDP + H2O + oxidized thioredoxin | cytosol | 1.17.4.1 | - | -
Nucleoside diphosphate kinase | ATP + dCDP <=> ADP + dCTP | cytosol | 2.7.4.6 | - | -
Ribonucleoside-diphosphate reductase large chain 1 | UDP + reduced thioredoxin => dUDP + H2O + oxidized thioredoxin | cytosol | 1.17.4.1 | - | -
Uridylate kinase | ATP + dUMP <=> ADP + dUDP | cytosol | 2.7.4.- | - | -
Nucleoside diphosphate kinase | ATP + dUDP <=> ADP + dUTP | cytosol | 2.7.4.6 | - | -
Ribonucleoside-diphosphate reductase large chain 2 | ADP + reduced thioredoxin => dADP + H2O + oxidized thioredoxin | cytosol | 1.17.4.1 | - | -
5'-nucleotidase | dUMP + H2O => deoxyuridine + phosphate | cytosol | 3.1.3.5 | - | -
5'-nucleotidase | dTMP + H2O => thymidine + phosphate | cytosol | 3.1.3.5 | - | -
5'-nucleotidase | dAMP + H2O => deoxyadenosine + phosphate | cytosol | 3.1.3.5 | - | -
Adenosine deaminase | deoxyadenosine + H2O => deoxyinosine + NH3 | cytosol | 3.5.4.4 | - | -
5'-nucleotidase | dGMP + H2O => deoxyguanosine + phosphate | cytosol | 3.1.3.5 | - | -
5'-nucleotidase | dCMP + H2O => deoxycytidine + phosphate | cytosol | 3.1.3.5 | - | -
5'-nucleotidase | AMP + H2O => adenosine + phosphate | cytosol | 3.1.3.5 | - | -
Uridine phosphorylase | uridine + phosphate <=> uracil + alpha-D-ribose 1-phosphate | cytosol | 2.4.2.3 | - | -
Purine nucleoside phosphorylase | alpha-D-ribose 1-phosphate + xanthine <=> xanthosine + phosphate | cytosol | 2.4.2.1 | - | -
Nucleoside triphosphatase | GTP + 3 H2O => guanosine + 3 phosphate | cytosol | 3.6.1.- | - | -
Ribonucleoside-triphosphate reductase | ATP + reduced thioredoxin => dATP + H2O + oxidized thioredoxin | cytosol | 1.17.4.2 | - | -
Ribonucleoside-triphosphate reductase | GTP + reduced thioredoxin => dGTP + H2O + oxidized thioredoxin | cytosol | 1.17.4.2 | - | -
Xanthine phosphoribosyltransferase 1 | 5-phospho-alpha-D-ribose 1-diphosphate + xanthine => xanthosine 5'-phosphate + diphosphate | cytosol | 2.4.2.- | - | -
5'-nucleotidase | xanthosine 5'-phosphate + H2O => xanthosine + phosphate | cytosol | 3.1.3.5 | - | -
Nucleoside diphosphate kinase | ATP + UDP <=> ADP + UTP | cytosol | 2.7.4.6 | - | -
Ribonucleoside-triphosphate reductase | UTP + reduced thioredoxin => dUTP + H2O + oxidized thioredoxin | cytosol | 1.17.4.2 | - | -
Nucleoside diphosphate kinase | ATP + CDP <=> ADP + CTP | cytosol | 2.7.4.6 | - | -
Ribonucleoside-triphosphate reductase | CTP + reduced thioredoxin => dCTP + H2O + oxidized thioredoxin | cytosol | 1.17.4.2 | - | -
Nucleoside diphosphate kinase | dTDP + ATP <=> ADP + dTTP | cytosol | 2.7.4.6 | - | -
Nucleoside diphosphate kinase | GDP + ATP <=> ADP + GTP | cytosol | 2.7.4.6 | - | -
Adenylate kinase 2 | AMP + ATP <=> 2 ADP | mitochondria | 2.7.4.3 | - | -
Adenylate kinase 2 | AMP + GTP <=> ADP + GDP | mitochondria | 2.7.4.3 | - | -
Adenylate kinase cytosolic | AMP + ITP <=> IDP + ADP | cytosol | 2.7.4.3 | - | -
Nucleoside diphosphate kinase | IDP + ATP <=> ITP + ADP | cytosol | 2.7.4.6 | - | -

Subsystem: Salvage pathways